Arnold2014_WT_Cntl_Loopless_100220 (HAHerrmann/FluxSamplingCol0Fum2): isoleucine synthesis
Organism: Arabidopsis thaliana
6 reactions and 9 genes.

reaction | equation | compartment | EC | gene rule | PMID
ThrDA_h: Thr dehydratase | Threonine → 2-Oxobutanoate + Ammonia | chloroplast | 4.3.1.19 | 4*(OMR1 [AT3G10050]) | -
ALS2_h: AL synthase | 2-(alpha-Hydroxyethyl)thiamine diphosphate + 2-Oxobutanoate → ThPP, Thiamine pyrophosphate + 2-Aceto-2-hydroxybutanoate | chloroplast | 2.2.1.6 | 2*(CSR1 [AT3G48560]) | -
KARI1_h: Ketol-acid reductoisomerase | 2-Aceto-2-hydroxybutanoate ⇌ (R)-3-Hydroxy-3-methyl-2-oxopentanoate | chloroplast | 1.1.1.86 | AT3G58610 | -
KARI2_h: Ketol-acid reductoisomerase | (R)-3-Hydroxy-3-methyl-2-oxopentanoate + H+, proton + NADPH → NADP+ + 2,3-Dihydroxy-3-methylpentanoate | chloroplast | 1.1.1.86 | AT3G58610 | -
DHADA1_h: DH-acid dehydratase | 2,3-Dihydroxy-3-methylpentanoate → H2O, water + 3-Methyl-2-oxopentanoate | chloroplast | 4.2.1.9 | AT3G23940 | -
BAATA1_h: B.-chain-aa transaminase | 3-Methyl-2-oxopentanoate + Glutamate ⇌ Isoleucine + alpha-Ketoglutarate, 2-Oxoglutarate | chloroplast | 2.6.1.42 | BCAT3 [AT3G49680] or BCAT-2 [AT1G10070] or ATBCAT-5 [AT5G65780] | -

Genes: 4*, OMR1, 2*, CSR1, AT3G58610, AT3G23940, BCAT3, BCAT-2, ATBCAT-5